UTP and CTP de novo biosynthesis in an organism or community that the file does not name
Subsystem of SRR22360833_bin.12 (ParkinsonLab/Chicken_microbiome), a genome-scale metabolic model of an organism or community that the file does not name. It holds 4 reactions and 2 genes.

reaction | equation | compartment | EC | gene rule | PMID
rxn00364_c0: ATP:CMP phosphotransferase | H+ + ATP + CMP => ADP + CDP | cytosol | 2.7.4.14, 2.7.4.25 | k141_130626_2764_2102 | -
rxn00410_c0: UTP:ammonia ligase(ADP-forming) | ATP + NH3 + UTP => 2 H+ + ADP + Phosphate + CTP | cytosol | 6.3.4.2 | k141_164817_8359_6764 | -
rxn00412_c0: UTP:L-glutamine amido-ligase (ADP-forming) | H2O + ATP + L-Glutamine + UTP => 2 H+ + ADP + L-Glutamate + Phosphate + CTP | cytosol | 6.3.4.2 | k141_164817_8359_6764 | -
rxn01219_c0: ATP:dCMP phosphotransferase | H+ + ATP + dCMP <=> ADP + dCDP | cytosol | 2.7.4.14, 2.7.4.25 | k141_130626_2764_2102 | -